One subsystem of AGORA2 Staphylococcus aureus subsp aureus USA300 TCH1516, a genome-scale metabolic model of Staphylococcus aureus subsp aureus USA300 TCH1516, version 2.01: 3 reactions and 3 genes.

1. L-arabinitol:NADP oxidoreductase, EC 1.1.1.21
   L-arabinitol + NADP+ ⇌ L-arabinose + H+ + NADPH  (cytosol)
   Genes: USA300HOU_RS03800 or USA300HOU_RS09485

2. L-ribulose-5-phosphate 3-epimerase, EC 5.1.3.22, 5.-.-.-
   L-Ribulose 5-phosphate ⇌ L-Xylulose 5-phosphate  (cytosol)
   Genes: 451516.9.1230_38.peg

3. UDPglucoseNAD+ oxidoreductase, EC 1.1.1.22
   H2O + 2 NAD+ + UDPglucose ⇌ 3 H+ + 2 NADH + UDP-D-glucuronate  (cytosol)

Subsystem: Pentose and glucuronate interconversions